One subsystem of Lactobacillus sp. WDC04 (Tjmoutinho/Lactobacillus), a genome-scale metabolic model of Paucilactobacillus wasatchensis: 7 reactions and 9 genes.
The model file names no subsystems; reactions are grouped by the subsystem or pathway that their identifiers have in BiGG, VMH, KEGG or MetaCyc, so a group may be only a fragment of its pathway.

reaction | equation | compartment | EC | gene rule | PMID
rxn04723 | H2O + NAD + 3-Methylsalicylaldehyde <-> NADH + 2 H+ + 3-Methylsalicylate | cytosol | 1.2.1.- | 1335616_._4_._peg_._111 or 1335616_._4_._peg_._716 | -
(2-naphthyl)methanol:NAD+ oxidoreductase | NAD + (2-Naphthyl)methanol <-> NADH + H+ + 2-Naphthaldehyde | cytosol | 1.1.1.1 | 1335616_._4_._peg_._1011 or 1335616_._4_._peg_._1184 or 1335616_._4_._peg_._1667 or 1335616_._4_._peg_._1801 or 1335616_._4_._peg_._1803 or 1335616_._4_._peg_._296 or 1335616_._4_._peg_._852 | -
rxn04737 | H2O + NAD + 2-Naphthaldehyde <-> NADH + 2 H+ + 2-Naphthoic acid | cytosol | 1.2.1.- | 1335616_._4_._peg_._111 or 1335616_._4_._peg_._716 | -
salicylaldehyde:NAD+ oxidoreductase | H2O + NAD + Salicylaldehyde <-> NADH + 2 H+ + SALC | cytosol | 1.2.1.-, 1.2.1.65 | 1335616_._4_._peg_._111 or 1335616_._4_._peg_._716 | -
1-hydroxymethylnaphthalene:NAD+ oxidoreductase | NAD + 1-Naphthalenemethanol <-> NADH + H+ + 1-Naphthaldehyde | cytosol | 1.1.1.1 | 1335616_._4_._peg_._1011 or 1335616_._4_._peg_._1184 or 1335616_._4_._peg_._1667 or 1335616_._4_._peg_._1801 or 1335616_._4_._peg_._1803 or 1335616_._4_._peg_._296 or 1335616_._4_._peg_._852 | -
rxn04727 | H2O + NAD + 1-Naphthaldehyde <-> NADH + 2 H+ + 1-Naphthoic acid | cytosol | 1.2.1.- | 1335616_._4_._peg_._111 or 1335616_._4_._peg_._716 | -
rxn04744 | H2O + NAD + 4-Hydroxymethylsalicylaldehyde <-> NADH + 2 H+ + 4-Hydroxymethylsalicylate | cytosol | 1.2.1.- | 1335616_._4_._peg_._111 or 1335616_._4_._peg_._716 | -

Genes: 1335616_._4_._peg_._111, 1335616_._4_._peg_._716, 1335616_._4_._peg_._1011, 1335616_._4_._peg_._1184, 1335616_._4_._peg_._1667, 1335616_._4_._peg_._1801, 1335616_._4_._peg_._1803, 1335616_._4_._peg_._296, 1335616_._4_._peg_._852

Subsystem: Naphthalene degradation